Latilactobacillus_curvatus_ELA214002__testmultiplegenomes.RAST.fbamodel (TheMEMOLab/SalmonMicrobialGenomeAtlas_SMGA): Glycerophospholipid metabolism
Organism: Latilactobacillus curvatus
5 reactions and 5 genes.
The model file names no subsystems; reactions are grouped by the subsystem or pathway that their identifiers have in BiGG, VMH, KEGG or MetaCyc, so a group may be only a fragment of its pathway.

reaction | equation | compartment | EC | gene rule | PMID
rxn00758_c0: sn-Glycero-3-phosphocholine glycerophosphohydrolase | H2O + Glycerophosphocholine → H+ + Glycerol-3-phosphate + Choline | cytosol_0 | 3.1.4.2, 3.1.4.46 | Latilactobacillus_curvatus_ELA214002__testmultiplegenomes.RAST.CDS.347 or Latilactobacillus_curvatus_ELA214002__testmultiplegenomes.RAST.CDS.1560 or Latilactobacillus_curvatus_ELA214002__testmultiplegenomes.RAST.CDS.312 | -
rxn00612_c0: sn-Glycerol-3-phosphate:NADP+ 2-oxidoreductase | NADP + Glycerol-3-phosphate ⇌ NADPH + H+ + Glycerone-phosphate | cytosol_0 | 1.1.1.94 | Latilactobacillus_curvatus_ELA214002__testmultiplegenomes.RAST.CDS.390 | -
rxn00611_c0: sn-Glycerol-3-phosphate:NAD+ 2-oxidoreductase | NAD + Glycerol-3-phosphate ⇌ NADH + H+ + Glycerone-phosphate | cytosol_0 | 1.1.1.8, 1.1.1.94 | Latilactobacillus_curvatus_ELA214002__testmultiplegenomes.RAST.CDS.390 | -
rxn00616_c0: sn-Glycerol-3-phosphate:(acceptor) 2-oxidoreductase | FAD + H+ + Glycerol-3-phosphate ⇌ Glycerone-phosphate + FADH2 | cytosol_0 | 1.1.5.3, 1.1.99.5 | Latilactobacillus_curvatus_ELA214002__testmultiplegenomes.RAST.CDS.449 | -
rxn01073_c0: sn-Glycero-3-phosphoethanolamine glycerophosphohydrolase | H2O + Glycerophosphoethanolamine → H+ + Glycerol-3-phosphate + Aminoethanol | cytosol_0 | 3.1.4.2, 3.1.4.46 | Latilactobacillus_curvatus_ELA214002__testmultiplegenomes.RAST.CDS.1560 or Latilactobacillus_curvatus_ELA214002__testmultiplegenomes.RAST.CDS.347 or Latilactobacillus_curvatus_ELA214002__testmultiplegenomes.RAST.CDS.312 | -